iRJ1321_auto (svooss/iSO1949_N_oceanica-GEM): Lipid metabolism: Glycerophospholipid metabolism
Organism: an organism or community that the file does not name
109 reactions and 78 genes.

1. phosphatidylglycerol phosphate phosphatase (n-C16 1) (NanoG0721), EC 3.1.3.27
   H2O + Phosphatidylglycerophosphate (c16:1) => Orthophosphate + Phosphatidylglycerol (c16:1)  (mitochondrion)
   Genes: Naga_100038g4

2. phosphatidylglycerol phosphate phosphatase (n-C18 2) (NanoG0723), EC 3.1.3.27
   H2O + Phosphatidylglycerophosphate (c18:2) => Orthophosphate + Phosphatidylglycerol (c18:2)  (mitochondrion)
   Genes: Naga_100038g4

3. phosphatidylglycerol phosphate phosphatase (n-C20 4) (NanoG0725), EC 3.1.3.27
   H2O + Phosphatidylglycerophosphate (c20:4) => Orthophosphate + Phosphatidylglycerol (c20:4)  (mitochondrion)
   Genes: Naga_100038g4

4. phosphatidylglycerol phosphate phosphatase (n-C20 5) (NanoG0727), EC 3.1.3.27
   H2O + Phosphatidylglycerophosphate (c20:5) => Orthophosphate + Phosphatidylglycerol (c20:5)  (mitochondrion)
   Genes: Naga_100038g4

5. phosphatidylethanolamine N-methyltransferase (NanoG1021), EC 2.1.1.17
   S-Adenosyl-L-methionine + Phosphatidylethanolamine => H+ + S-Adenosyl-L-homocysteine + Phosphatidyl-N-methylethanolamine  (cytoplasm)

6. phosphatidyl-n-methylethanolamine n-methyltransferase (NanoG1031), EC 2.1.1.71
   S-Adenosyl-L-methionine + Phosphatidyl-N-methylethanolamine => H+ + S-Adenosyl-L-homocysteine + Phosphatidyl-N-dimethylethanolamine  (cytoplasm)
   Genes: Naga_100009g73

7. phosphatidylethanolamine N-methyltransferase (NanoG1022), EC 2.1.1.17
   S-Adenosyl-L-methionine + Phosphatidylethanolamine => H+ + S-Adenosyl-L-homocysteine + Phosphatidyl-N-methylethanolamine  (chloroplast)

8. acetylcholinesterase (NanoG1030), EC 3.1.1.7
   H2O + Acetylcholine => H+ + Acetate + Choline  (cytoplasm)
   Genes: Naga_100005g92

9. choline kinase (NanoG1082), EC 2.7.1.32
   Adenosine 5-triphosphate + Choline => H+ + Adenosine 5-diphosphate + Choline phosphate  (cytoplasm)
   Genes: Naga_100090g21

10. choline-phosphate cytidylyltransferase (NanoG1036), EC 2.7.7.15
   H+ + Cytidine 5-triphosphate + Choline phosphate => Diphosphate + CDP-choline  (cytoplasm)
   Genes: Naga_100049g31

11. diacylglycerol cholinephosphotransferase  (n-C14 0) (NanoG1054), EC 2.7.8.2
   1,2-Diacyl-sn-glycerol (C14:0) + CDP-choline => H+ + Cytidine-5-monophosphate + Phosphatidylcholine (c14:0)  (cytoplasm)
   Genes: Naga_100005g133

12. diacylglycerol cholinephosphotransferase  (n-C16 0) (NanoG1055), EC 2.7.8.2
   1,2-Diacyl-sn-glycerol (C16:0) + CDP-choline => H+ + Cytidine-5-monophosphate + Phosphatidylcholine (c16:0)  (cytoplasm)
   Genes: Naga_100005g133

13. diacylglycerol cholinephosphotransferase  (n-C16 1) (NanoG1056), EC 2.7.8.2
   1,2-Diacyl-sn-glycerol (C16:1) + CDP-choline => H+ + Cytidine-5-monophosphate + Phosphatidylcholine (c16:1)  (cytoplasm)
   Genes: Naga_100005g133

14. diacylglycerol cholinephosphotransferase  (n-C18 1) (NanoG1057), EC 2.7.8.2
   1,2-Diacyl-sn-glycerol (C18:1) + CDP-choline => H+ + Cytidine-5-monophosphate + Phosphatidylcholine (c18:1)  (cytoplasm)
   Genes: Naga_100005g133

15. diacylglycerol cholinephosphotransferase  (n-C20 4) (NanoG1058), EC 2.7.8.2
   1,2-Diacyl-sn-glycerol (C20:4) + CDP-choline => H+ + Cytidine-5-monophosphate + Phosphatidylcholine (c20:4)  (cytoplasm)
   Genes: Naga_100005g133

16. diacylglycerol cholinephosphotransferase  (n-C20 5) (NanoG1059), EC 2.7.8.2
   1,2-Diacyl-sn-glycerol (C20:5) + CDP-choline => H+ + Cytidine-5-monophosphate + Phosphatidylcholine (c20:5)  (cytoplasm)
   Genes: Naga_100005g133

17. diacylglycerol cholinephosphotransferase  (n-C18 2) (NanoG1632), EC 2.7.8.2
   1,2-Diacyl-sn-glycerol (C18:2) + CDP-choline => H+ + Cytidine-5-monophosphate + Phosphatidylcholine (c18:2)  (cytoplasm)
   Genes: Naga_100005g133

18. phosphoglycerol geranylgeranyltransferase (NanoG1033), EC 2.5.1.41
   Geranylgeranyl diphosphate + sn-Glycerol 1-phosphate => Diphosphate + 3-(O-Geranylgeranyl)-sn-glycerol 1-phosphate  (chloroplast)
   Genes: Naga_100011g94

19. glycerol-3-phosphate dehydrogenase (nad+) (NanoG1034), EC 1.1.1.8
   H+ + Reduced nicotinamide adenine dinucleotide + Dihydroxyacetone phosphate => NAD+ + sn-Glycerol 3-phosphate  (cytoplasm)
   Genes: Naga_100430g2 or Naga_100217g6 or Naga_100014g69 or Naga_100042g20 or Naga_101365g1

20. Phosphatidylglycerol synthase (n-C16 0) (NanoG1071), EC 2.7.8.5
   CDP-diacylglycerol (n-c16:0) + sn-Glycerol 3-phosphate => H+ + Cytidine-5-monophosphate + Phosphatidylglycerophosphate (c16:0)  (cytoplasm)
   Genes: Naga_101156g2 or Naga_100081g13 or Naga_101812g1 or Naga_100114g5

21. Phosphatidylglycerol synthase (n-C16 1) (NanoG1074), EC 2.7.8.5
   CDP-diacylglycerol (n-c16:1) + sn-Glycerol 3-phosphate => H+ + Cytidine-5-monophosphate + Phosphatidylglycerophosphate (c16:1)  (cytoplasm)
   Genes: Naga_101156g2 or Naga_100081g13 or Naga_101812g1 or Naga_100114g5

22. Phosphatidylglycerol synthase (n-C18 2) (NanoG1076), EC 2.7.8.5
   CDP-diacylglycerol (n-c18:2) + sn-Glycerol 3-phosphate => H+ + Cytidine-5-monophosphate + Phosphatidylglycerophosphate (c18:2)  (cytoplasm)
   Genes: Naga_101156g2 or Naga_100081g13 or Naga_101812g1 or Naga_100114g5

23. Phosphatidylglycerol synthase (n-C20 4) (NanoG1078), EC 2.7.8.5
   CDP-diacylglycerol (n-c20:4) + sn-Glycerol 3-phosphate => H+ + Cytidine-5-monophosphate + Phosphatidylglycerophosphate (c20:4)  (cytoplasm)
   Genes: Naga_101156g2 or Naga_100081g13 or Naga_101812g1 or Naga_100114g5

24. Phosphatidylglycerol synthase (n-C20 5) (NanoG1080), EC 2.7.8.5
   CDP-diacylglycerol (n-c20:5) + sn-Glycerol 3-phosphate => H+ + Cytidine-5-monophosphate + Phosphatidylglycerophosphate (c20:5)  (cytoplasm)
   Genes: Naga_101156g2 or Naga_100081g13 or Naga_101812g1 or Naga_100114g5

25. Phosphatidylglycerol synthase (n-C14 0) (NanoG1622), EC 2.7.8.5
   CDP-diacylglycerol (n-c14:0) + sn-Glycerol 3-phosphate => H+ + Cytidine-5-monophosphate + Phosphatidylglycerophosphate (c14:0)  (cytoplasm)
   Genes: Naga_101156g2 or Naga_100081g13 or Naga_101812g1 or Naga_100114g5

26. Phosphatidylglycerol synthase (n-C18 0) (NanoG1676), EC 2.7.8.5
   CDP-diacylglycerol (n-c18:0) + sn-Glycerol 3-phosphate => H+ + Cytidine-5-monophosphate + Phosphatidylglycerophosphate (c18:0)  (cytoplasm)
   Genes: Naga_101156g2 or Naga_100081g13 or Naga_101812g1 or Naga_100114g5

27. Phosphatidylglycerol synthase (n-C18 1) (NanoG1678), EC 2.7.8.5
   CDP-diacylglycerol (n-c18:1) + sn-Glycerol 3-phosphate => H+ + Cytidine-5-monophosphate + Phosphatidylglycerophosphate (c18:1)  (cytoplasm)
   Genes: Naga_101156g2 or Naga_100081g13 or Naga_101812g1 or Naga_100114g5

28. glycerol-3-phosphate dehydrogenase [nad(p)+] (NanoG1035), EC 1.1.1.94
   H+ + Reduced nicotinamide adenine dinucleotide + Dihydroxyacetone phosphate => NAD+ + sn-Glycerol 3-phosphate  (chloroplast)
   Genes: Naga_101365g1

29. Phosphatidylglycerol synthase (n-C16 0) (NanoG1072), EC 2.7.8.5
   CDP-diacylglycerol (n-c16:0) + sn-Glycerol 3-phosphate => H+ + Phosphatidylglycerophosphate (c16:0) + Cytidine-5-monophosphate  (chloroplast)
   Genes: Naga_101156g2 or Naga_100081g13 or Naga_101812g1 or Naga_100114g5

30. phosphatidylglycerol phosphate phosphatase (n-C16 0) (NanoG0718), EC 3.1.3.27
   H2O + Phosphatidylglycerophosphate (c16:0) => Orthophosphate + Phosphatidylglycerol (c16:0)  (chloroplast)
   Genes: Naga_100038g4

31. Phosphatidylglycerol synthase (n-C16 1) (NanoG1075), EC 2.7.8.5
   CDP-diacylglycerol (n-c16:1) + sn-Glycerol 3-phosphate => H+ + Phosphatidylglycerophosphate (c16:1) + Cytidine-5-monophosphate  (chloroplast)
   Genes: Naga_101156g2 or Naga_100081g13 or Naga_101812g1 or Naga_100114g5

32. phosphatidylglycerol phosphate phosphatase (n-C16 1) (NanoG0720), EC 3.1.3.27
   H2O + Phosphatidylglycerophosphate (c16:1) => Orthophosphate + Phosphatidylglycerol (c16:1)  (chloroplast)
   Genes: Naga_100038g4

33. Phosphatidylglycerol synthase (n-C18 2) (NanoG1077), EC 2.7.8.5
   CDP-diacylglycerol (n-c18:2) + sn-Glycerol 3-phosphate => H+ + Phosphatidylglycerophosphate (c18:2) + Cytidine-5-monophosphate  (chloroplast)
   Genes: Naga_101156g2 or Naga_100081g13 or Naga_101812g1 or Naga_100114g5

34. phosphatidylglycerol phosphate phosphatase (n-C18 2) (NanoG0722), EC 3.1.3.27
   H2O + Phosphatidylglycerophosphate (c18:2) => Orthophosphate + Phosphatidylglycerol (c18:2)  (chloroplast)
   Genes: Naga_100038g4

35. Phosphatidylglycerol synthase (n-C20 4) (NanoG1079), EC 2.7.8.5
   CDP-diacylglycerol (n-c20:4) + sn-Glycerol 3-phosphate => H+ + Phosphatidylglycerophosphate (c20:4) + Cytidine-5-monophosphate  (chloroplast)
   Genes: Naga_101156g2 or Naga_100081g13 or Naga_101812g1 or Naga_100114g5

36. phosphatidylglycerol phosphate phosphatase (n-C20 4) (NanoG0724), EC 3.1.3.27
   H2O + Phosphatidylglycerophosphate (c20:4) => Orthophosphate + Phosphatidylglycerol (c20:4)  (chloroplast)
   Genes: Naga_100038g4

37. Phosphatidylglycerol synthase (n-C20 5) (NanoG1081), EC 2.7.8.5
   CDP-diacylglycerol (n-c20:5) + sn-Glycerol 3-phosphate => H+ + Phosphatidylglycerophosphate (c20:5) + Cytidine-5-monophosphate  (chloroplast)
   Genes: Naga_101156g2 or Naga_100081g13 or Naga_101812g1 or Naga_100114g5

38. phosphatidylglycerol phosphate phosphatase (n-C20 5) (NanoG0726), EC 3.1.3.27
   H2O + Phosphatidylglycerophosphate (c20:5) => Orthophosphate + Phosphatidylglycerol (c20:5)  (chloroplast)
   Genes: Naga_100038g4

39. Phosphatidylglycerol synthase (n-C14 0) (NanoG1623), EC 2.7.8.5
   sn-Glycerol 3-phosphate + CDP-diacylglycerol (n-c14:0) => H+ + Cytidine-5-monophosphate + Phosphatidylglycerophosphate (c14:0)  (chloroplast)
   Genes: Naga_101156g2 or Naga_100081g13 or Naga_101812g1 or Naga_100114g5

40. phosphatidylglycerol phosphate phosphatase (n-C14 0) (NanoG1621), EC 3.1.3.27
   H2O + Phosphatidylglycerophosphate (c14:0) => Orthophosphate + Phosphatidylglycerol (c14:0)  (chloroplast)
   Genes: Naga_100038g4

41. Phosphatidylglycerol synthase (n-C18 0) (NanoG1677), EC 2.7.8.5
   sn-Glycerol 3-phosphate + CDP-diacylglycerol (n-c18:0) => H+ + Cytidine-5-monophosphate + Phosphatidylglycerophosphate (c18:0)  (chloroplast)
   Genes: Naga_101156g2 or Naga_100081g13 or Naga_101812g1 or Naga_100114g5

42. phosphatidylglycerol phosphate phosphatase (n-C18 0) (NanoG1681), EC 3.1.3.27
   H2O + Phosphatidylglycerophosphate (c18:0) => Orthophosphate + Phosphatidylglycerol (c18:0)  (chloroplast)
   Genes: Naga_100038g4

43. Phosphatidylglycerol synthase (n-C18 1) (NanoG1679), EC 2.7.8.5
   sn-Glycerol 3-phosphate + CDP-diacylglycerol (n-c18:1) => H+ + Cytidine-5-monophosphate + Phosphatidylglycerophosphate (c18:1)  (chloroplast)
   Genes: Naga_101156g2 or Naga_100081g13 or Naga_101812g1 or Naga_100114g5

44. phosphatidylglycerol phosphate phosphatase (n-C18 1) (NanoG1683), EC 3.1.3.27
   H2O + Phosphatidylglycerophosphate (c18:1) => Orthophosphate + Phosphatidylglycerol (c18:1)  (chloroplast)
   Genes: Naga_100038g4

45. serine decarboxylase (NanoG1042), EC 4.1.1.-
   H+ + L-Serine => CO2 + Ethanolamine  (cytoplasm)
   Genes: Naga_100805g1

46. ethanolamine kinase (NanoG1040), EC 2.7.1.82
   Adenosine 5-triphosphate + Ethanolamine => H+ + Adenosine 5-diphosphate + Ethanolamine phosphate  (cytoplasm)
   Genes: Naga_100331g3

47. ethanolamine-phosphate cytidylyltransferase (NanoG1029), EC 2.7.7.14
   H+ + Cytidine 5-triphosphate + Ethanolamine phosphate => Diphosphate + Cytidine diphosphate ethanolamine  (cytoplasm)
   Genes: Naga_100004g40

48. ethanolaminephosphotransferase (NanoG1666), EC 2.7.8.1
   1,2-Diacyl-sn-glycerol (C14:0) + Cytidine diphosphate ethanolamine => H+ + Cytidine-5-monophosphate + Phosphatidylethanolamine (c14:0)  (cytoplasm)
   Genes: Naga_100104g4 or Naga_100005g133

49. ethanolaminephosphotransferase (NanoG1667), EC 2.7.8.1
   1,2-Diacyl-sn-glycerol (C16:0) + Cytidine diphosphate ethanolamine => H+ + Cytidine-5-monophosphate + Phosphatidylethanolamine (c16:0)  (cytoplasm)
   Genes: Naga_100104g4 or Naga_100005g133

50. phospholipase a2 (NanoG1024), EC 3.1.1.4
   H2O + Phosphatidylethanolamine (c16:0) => H+ + Hexadecanoic acid + 1-16:0-2-lysophosphatidylethanolamine  (cytoplasm)
   Genes: Naga_100009g65 or Naga_100361g6 or Naga_100001g29

51. 1-acylglycerophosphoethanolamine O-acyltransferase (NanoG1084)
   Hexadecanoyl-CoA + 1-16:0-2-lysophosphatidylethanolamine => CoA + Phosphatidylethanolamine (c16:0)  (cytoplasm)
   Genes: Naga_100007g86

52. ethanolaminephosphotransferase (NanoG1668), EC 2.7.8.1
   1,2-Diacyl-sn-glycerol (C16:1) + Cytidine diphosphate ethanolamine => H+ + Cytidine-5-monophosphate + Phosphatidylethanolamine (c16:1)  (cytoplasm)
   Genes: Naga_100104g4 or Naga_100005g133

53. phospholipase a2 (NanoG1025), EC 3.1.1.4
   H2O + Phosphatidylethanolamine (c16:1) => H+ + palmitoleate + 1-16:1(9Z)-2-lysophosphatidylethanolamine  (cytoplasm)
   Genes: Naga_100009g65 or Naga_100361g6 or Naga_100001g29

54. 1-acylglycerophosphoethanolamine O-acyltransferase (NanoG1085)
   hexadecenoyl-CoA + 1-16:1(9Z)-2-lysophosphatidylethanolamine => CoA + Phosphatidylethanolamine (c16:1)  (cytoplasm)
   Genes: Naga_100007g86

55. ethanolaminephosphotransferase (NanoG1669), EC 2.7.8.1
   1,2-Diacyl-sn-glycerol (C18:0) + Cytidine diphosphate ethanolamine => H+ + Cytidine-5-monophosphate + Phosphatidylethanolamine (c18:0)  (cytoplasm)
   Genes: Naga_100104g4 or Naga_100005g133

56. phospholipase a2 (NanoG1639), EC 3.1.1.4
   H2O + Phosphatidylethanolamine (c18:0) => H+ + Octadecanoic acid + 1-18:0-2-lysophosphatidylethanolamine  (cytoplasm)
   Genes: Naga_100009g65 or Naga_100361g6 or Naga_100001g29

57. 1-acylglycerophosphoethanolamine O-acyltransferase (n-C18 0) (NanoG1634)
   Stearoyl-CoA + 1-18:0-2-lysophosphatidylethanolamine => CoA + Phosphatidylethanolamine (c18:0)  (cytoplasm)
   Genes: Naga_100007g86

58. ethanolaminephosphotransferase (NanoG1670), EC 2.7.8.1
   1,2-Diacyl-sn-glycerol (C18:1) + Cytidine diphosphate ethanolamine => H+ + Cytidine-5-monophosphate + Phosphatidylethanolamine (c18:1)  (cytoplasm)
   Genes: Naga_100104g4 or Naga_100005g133

59. phospholipase a2 (NanoG1640), EC 3.1.1.4
   H2O + Phosphatidylethanolamine (c18:1) => H+ + (9Z)-Octadecenoic acid + 1-18:1(9Z)-2-lysophosphatidylethanolamine  (cytoplasm)
   Genes: Naga_100009g65 or Naga_100361g6 or Naga_100001g29

60. 1-acylglycerophosphoethanolamine O-acyltransferase (n-C18 1) (NanoG1635)
   (9Z)-Octadecenoyl-CoA + 1-18:1(9Z)-2-lysophosphatidylethanolamine => CoA + Phosphatidylethanolamine (c18:1)  (cytoplasm)
   Genes: Naga_100007g86

61. ethanolaminephosphotransferase (NanoG1671), EC 2.7.8.1
   1,2-Diacyl-sn-glycerol (C18:2) + Cytidine diphosphate ethanolamine => H+ + Cytidine-5-monophosphate + Phosphatidylethanolamine (c18:2)  (cytoplasm)
   Genes: Naga_100104g4 or Naga_100005g133

62. phospholipase a2 (NanoG1641), EC 3.1.1.4
   H2O + Phosphatidylethanolamine (c18:2) => H+ + Linoleate + 1-18:2(9Z,12Z)-2-lysophosphatidylethanolamine  (cytoplasm)
   Genes: Naga_100009g65 or Naga_100361g6 or Naga_100001g29

63. 1-acylglycerophosphoethanolamine O-acyltransferase (n-C18 2) (NanoG1636)
   (9Z,12Z)-Octadecadienoyl-CoA + 1-18:2(9Z,12Z)-2-lysophosphatidylethanolamine => CoA + Phosphatidylethanolamine (c18:2)  (cytoplasm)
   Genes: Naga_100007g86

64. ethanolaminephosphotransferase (NanoG1672), EC 2.7.8.1
   1,2-Diacyl-sn-glycerol (C18:3) + Cytidine diphosphate ethanolamine => H+ + Cytidine-5-monophosphate + Phosphatidylethanolamine (c18:3)  (cytoplasm)
   Genes: Naga_100104g4 or Naga_100005g133

65. phospholipase a2 (NanoG1642), EC 3.1.1.4
   H2O + Phosphatidylethanolamine (c18:3) => (9Z,12Z,15Z)-Octadecatrienoic acid + 1-18:3-2-lysophosphatidylethanolamine  (cytoplasm)
   Genes: Naga_100009g65 or Naga_100361g6 or Naga_100001g29

66. 1-acylglycerophosphoethanolamine O-acyltransferase (n-C18 3) (NanoG1637)
   (9Z,12Z,15Z)-Octadecatrienoyl-CoA + 1-18:3-2-lysophosphatidylethanolamine => CoA + Phosphatidylethanolamine (c18:3)  (cytoplasm)
   Genes: Naga_100007g86

67. ethanolaminephosphotransferase (NanoG1673), EC 2.7.8.1
   1,2-Diacyl-sn-glycerol (C20:3) + Cytidine diphosphate ethanolamine => H+ + Cytidine-5-monophosphate + Phosphatidylethanolamine (c20:3)  (cytoplasm)
   Genes: Naga_100104g4 or Naga_100005g133

68. phospholipase a2 (NanoG1643), EC 3.1.1.4
   H2O + Phosphatidylethanolamine (c20:3) => H+ + (8Z,11Z,14Z)-Icosatrienoic acid + 1-20:3-2-lysophosphatidylethanolamine  (cytoplasm)
   Genes: Naga_100009g65 or Naga_100361g6 or Naga_100001g29

69. 1-acylglycerophosphoethanolamine O-acyltransferase (n-C20 3) (NanoG1638)
   8,11,14-Icosatrienoyl-CoA + 1-20:3-2-lysophosphatidylethanolamine => CoA + Phosphatidylethanolamine (c20:3)  (cytoplasm)
   Genes: Naga_100007g86

70. ethanolaminephosphotransferase (NanoG1674), EC 2.7.8.1
   1,2-Diacyl-sn-glycerol (C20:4) + Cytidine diphosphate ethanolamine => H+ + Cytidine-5-monophosphate + Phosphatidylethanolamine (c20:4)  (cytoplasm)
   Genes: Naga_100104g4 or Naga_100005g133

71. phospholipase a2 (NanoG1026), EC 3.1.1.4
   H2O + Phosphatidylethanolamine (c20:4) => H+ + Arachidonic acid + 1-20:4-2-lysophosphatidylethanolamine  (cytoplasm)
   Genes: Naga_100009g65 or Naga_100361g6 or Naga_100001g29

72. 1-acylglycerophosphoethanolamine O-acyltransferase (NanoG1086)
   (8Z,11Z,14Z,17Z)-Icosatetraenoyl-CoA (n-c20:4) + 1-20:4-2-lysophosphatidylethanolamine => CoA + Phosphatidylethanolamine (c20:4)  (cytoplasm)
   Genes: Naga_100007g86

73. ethanolaminephosphotransferase (NanoG1675), EC 2.7.8.1
   1,2-Diacyl-sn-glycerol (C20:5) + Cytidine diphosphate ethanolamine => H+ + Cytidine-5-monophosphate + Phosphatidylethanolamine (c20:5)  (cytoplasm)
   Genes: Naga_100104g4 or Naga_100005g133

74. phospholipase a2 (NanoG1027), EC 3.1.1.4
   H2O + Phosphatidylethanolamine (c20:5) => H+ + (5Z,8Z,11Z,14Z,17Z)-Icosapentaenoic acid + 1-20:5(5Z,8Z,11Z,14Z,17Z)-2-lysophosphatidylethanolamine  (cytoplasm)
   Genes: Naga_100009g65 or Naga_100361g6 or Naga_100001g29

75. 1-acylglycerophosphoethanolamine O-acyltransferase (NanoG1087)
   (5Z,8Z,11Z,14Z,17Z)-Icosapentaenoyl-CoA + 1-20:5(5Z,8Z,11Z,14Z,17Z)-2-lysophosphatidylethanolamine => CoA + Phosphatidylethanolamine (c20:5)  (cytoplasm)
   Genes: Naga_100007g86

76. phosphoethanolamine n-methyltransferase (NanoG1037), EC 2.1.1.103
   S-Adenosyl-L-methionine + Ethanolamine phosphate => H+ + S-Adenosyl-L-homocysteine + N-Methylethanolamine phosphate  (cytoplasm)
   Genes: Naga_100219g4

77. phosphoethanolamine n-methyltransferase (NanoG1038), EC 2.1.1.103
   S-Adenosyl-L-methionine + N-Methylethanolamine phosphate => H+ + S-Adenosyl-L-homocysteine + Phosphodimethylethanolamine  (cytoplasm)
   Genes: Naga_100219g4

78. phosphoethanolamine n-methyltransferase (NanoG1039), EC 2.1.1.103
   S-Adenosyl-L-methionine + Phosphodimethylethanolamine => H+ + S-Adenosyl-L-homocysteine + Choline phosphate  (cytoplasm)
   Genes: Naga_100219g4

79. diacylglycerol o-acyltransferase (n-C18 2) (NanoG1048), EC 2.3.1.20
   (9Z,12Z)-Octadecadienoyl-CoA + 1,2-Diacyl-sn-glycerol (C18:2) => CoA + Triacylglycerol (C18:2)  (cytoplasm)
   Genes: Naga_100030g42 or Naga_100018g41 or Naga_100010g31 or Naga_100004g173 or Naga_100028g44 or Naga_100071g18 or Naga_100114g6 or Naga_100682g2 or Naga_100343g3 or Naga_101968g1 or Naga_100010g4 or Naga_100006g86

80. diacylglycerol o-acyltransferase (n-C18 3) (NanoG1050), EC 2.3.1.20
   (9Z,12Z,15Z)-Octadecatrienoyl-CoA + 1,2-Diacyl-sn-glycerol (C18:3) => CoA + Triacylglycerol (C18:3)  (cytoplasm)
   Genes: Naga_100030g42 or Naga_100018g41 or Naga_100010g31 or Naga_100004g173 or Naga_100028g44 or Naga_100071g18 or Naga_100114g6 or Naga_100682g2 or Naga_100343g3 or Naga_101968g1 or Naga_100010g4 or Naga_100006g86

81. diacylglycerol o-acyltransferase (n-C18 3) (NanoG1051), EC 2.3.1.20
   gamma-Linolenoyl-CoA + 1,2-Diacyl-sn-glycerol (C18:3) => CoA + Triacylglycerol (C18:3)  (cytoplasm)
   Genes: Naga_100030g42 or Naga_100018g41 or Naga_100010g31 or Naga_100004g173 or Naga_100028g44 or Naga_100071g18 or Naga_100114g6 or Naga_100682g2 or Naga_100343g3 or Naga_101968g1 or Naga_100010g4 or Naga_100006g86

82. diacylglycerol o-acyltransferase (n-C20 4) (NanoG1052), EC 2.3.1.20
   arachidoyl-CoA + 1,2-Diacyl-sn-glycerol (C20:4) => CoA + Triacylglycerol (C20:4)  (cytoplasm)
   Genes: Naga_100030g42 or Naga_100018g41 or Naga_100010g31 or Naga_100004g173 or Naga_100028g44 or Naga_100071g18 or Naga_100114g6 or Naga_100682g2 or Naga_100343g3 or Naga_101968g1 or Naga_100010g4 or Naga_100006g86

83. cdp-diacylglycerol phosphatidylhydrolase (NanoG1066), EC 3.6.1.26
   H2O + CDP-diacylglycerol (n-c16:0) => 2 H+ + Cytidine-5-monophosphate + Phosphatidate (16:0)  (cytoplasm)
   Genes: Naga_100035g27

84. cdp-diacylglycerol phosphatidylhydrolase (NanoG1067), EC 3.6.1.26
   H2O + CDP-diacylglycerol (n-c16:1) => 2 H+ + Cytidine-5-monophosphate + Phosphatidate (16:1)  (cytoplasm)
   Genes: Naga_100035g27

85. cdp-diacylglycerol phosphatidylhydrolase (NanoG1068), EC 3.6.1.26
   H2O + CDP-diacylglycerol (n-c18:2) => 2 H+ + Cytidine-5-monophosphate + Phosphatidate (18:2)  (cytoplasm)
   Genes: Naga_100035g27

86. cdp-diacylglycerol phosphatidylhydrolase (NanoG1069), EC 3.6.1.26
   H2O + CDP-diacylglycerol (n-c20:4) => 2 H+ + Cytidine-5-monophosphate + Phosphatidate (20:4)  (cytoplasm)
   Genes: Naga_100035g27

87. cdp-diacylglycerol phosphatidylhydrolase (NanoG1070), EC 3.6.1.26
   H2O + CDP-diacylglycerol (n-c20:5) => 2 H+ + Cytidine-5-monophosphate + Phosphatidate (20:5)  (cytoplasm)
   Genes: Naga_100035g27

88. Phosphatidylglycerol synthase (n-C16 0) (NanoG1073), EC 2.7.8.5
   CDP-diacylglycerol (n-c16:0) + sn-Glycerol 3-phosphate => H+ + Phosphatidylglycerophosphate (c16:0) + Cytidine-5-monophosphate  (mitochondrion)
   Genes: Naga_101156g2 or Naga_100081g13 or Naga_101812g1 or Naga_100114g5

89. phosphatidylglycerol phosphate phosphatase (n-C16 0) (NanoG0719), EC 3.1.3.27
   H2O + Phosphatidylglycerophosphate (c16:0) => Orthophosphate + Phosphatidylglycerol (c16:0)  (mitochondrion)
   Genes: Naga_100038g4

90. choline kinase (NanoG1083), EC 2.7.1.32
   Adenosine 5-triphosphate + Choline => Adenosine 5-diphosphate + H+ + Choline phosphate  (mitochondrion)
   Genes: Naga_100090g21

91. Phosphatidylglycerol synthase (n-C14 0) (NanoG1624), EC 2.7.8.5
   sn-Glycerol 3-phosphate + CDP-diacylglycerol (n-c14:0) => H+ + Cytidine-5-monophosphate + Phosphatidylglycerophosphate (c14:0)  (mitochondrion)
   Genes: Naga_101156g2 or Naga_100081g13 or Naga_101812g1 or Naga_100114g5

92. 1-acylglycerophosphoethanolamine O-acyltransferase (n-C14 0) (NanoG1633)
   myristoyl-CoA + 1-14:0-2-lysophosphatidylethanolamine => CoA + Phosphatidylethanolamine (c14:0)  (cytoplasm)
   Genes: Naga_100007g86

93. cdp-diacylglycerol phosphatidylhydrolase (NanoG1650), EC 3.6.1.26
   H2O + CDP-diacylglycerol (n-c18:0) => 2 H+ + Cytidine-5-monophosphate + Phosphatidate (18:0)  (cytoplasm)
   Genes: Naga_100035g27

94. cdp-diacylglycerol phosphatidylhydrolase (NanoG1651), EC 3.6.1.26
   H2O + CDP-diacylglycerol (n-c18:1) => 2 H+ + Cytidine-5-monophosphate + Phosphatidate (18:1)  (cytoplasm)
   Genes: Naga_100035g27

95. cdp-diacylglycerol phosphatidylhydrolase (NanoG1664), EC 3.6.1.26
   H2O + CDP-diacylglycerol (n-c14:0) => 2 H+ + Cytidine-5-monophosphate + Phosphatidate (14:0)  (cytoplasm)
   Genes: Naga_100035g27

96. phosphatidylglycerol phosphate phosphatase (n-C18 0) (NanoG1680), EC 3.1.3.27
   H2O + Phosphatidylglycerophosphate (c18:0) => Orthophosphate + Phosphatidylglycerol (c18:0)  (mitochondrion)
   Genes: Naga_100038g4

97. phosphatidylglycerol phosphate phosphatase (n-C18 1) (NanoG1682), EC 3.1.3.27
   H2O + Phosphatidylglycerophosphate (c18:1) => Orthophosphate + Phosphatidylglycerol (c18:1)  (mitochondrion)
   Genes: Naga_100038g4

98. diacylglycerol o-acyltransferase (n-C14 0) (NanoG1043), EC 2.3.1.20
   myristoyl-CoA + 1,2-Diacyl-sn-glycerol (C14:0) => CoA + Triacylglycerol (C14:0)  (cytoplasm)
   Genes: Naga_100030g42 or Naga_100018g41 or Naga_100010g31 or Naga_100004g173 or Naga_100028g44 or Naga_100071g18 or Naga_100114g6 or Naga_100682g2 or Naga_100343g3 or Naga_101968g1 or Naga_100010g4 or Naga_100006g86

99. triacylglycerol lipase (n-C14 0) (NanoG1060), EC 3.1.1.3
   H2O + Triacylglycerol (C14:0) => H+ + Tetradecanoate + 1,2-Diacyl-sn-glycerol (C14:0)  (cytoplasm)
   Genes: Naga_100055g28 or Naga_100677g1 or Naga_100045g8 or Naga_100193g8 or Naga_100133g7 or Naga_100008g63 or Naga_100530g1 or Naga_100101g8 or Naga_100046g19 or Naga_100144g12 or Naga_100150g1 or Naga_100016g73 or Naga_100426g5 or Naga_102309g1 or Naga_100039g12 or Naga_100065g28 or Naga_100598g1 or Naga_100043g24 or Naga_100012g35 or Naga_100331g4 or Naga_100271g1 or Naga_101884g1 or Naga_100233g6 or Naga_100011g88 or Naga_100529g6 or Naga_100057g25 or Naga_101744g1 or Naga_100020g21 or Naga_100062g1 or Naga_100171g1 or Naga_100180g7 or Naga_100016g85 or Naga_100241g4 or Naga_100101g12 or Naga_100104g14 or Naga_100247g4 or Naga_100718g2 or Naga_100013g62 or Naga_100033g26 or Naga_100091g1

100. diacylglycerol o-acyltransferase (n-C16 0) (NanoG1044), EC 2.3.1.20
   Hexadecanoyl-CoA + 1,2-Diacyl-sn-glycerol (C16:0) => CoA + Triacylglycerol (C16:0)  (cytoplasm)
   Genes: Naga_100030g42 or Naga_100018g41 or Naga_100010g31 or Naga_100004g173 or Naga_100028g44 or Naga_100071g18 or Naga_100114g6 or Naga_100682g2 or Naga_100343g3 or Naga_101968g1 or Naga_100010g4 or Naga_100006g86

101. triacylglycerol lipase (n-C16 0) (NanoG1061), EC 3.1.1.3
   H2O + Triacylglycerol (C16:0) => H+ + Hexadecanoic acid + 1,2-Diacyl-sn-glycerol (C16:0)  (cytoplasm)
   Genes: Naga_100055g28 or Naga_100677g1 or Naga_100045g8 or Naga_100193g8 or Naga_100133g7 or Naga_100008g63 or Naga_100530g1 or Naga_100101g8 or Naga_100046g19 or Naga_100144g12 or Naga_100150g1 or Naga_100016g73 or Naga_100426g5 or Naga_102309g1 or Naga_100039g12 or Naga_100065g28 or Naga_100598g1 or Naga_100043g24 or Naga_100012g35 or Naga_100331g4 or Naga_100271g1 or Naga_101884g1 or Naga_100233g6 or Naga_100011g88 or Naga_100529g6 or Naga_100057g25 or Naga_101744g1 or Naga_100020g21 or Naga_100062g1 or Naga_100171g1 or Naga_100180g7 or Naga_100016g85 or Naga_100241g4 or Naga_100101g12 or Naga_100104g14 or Naga_100247g4 or Naga_100718g2 or Naga_100013g62 or Naga_100033g26 or Naga_100091g1

102. diacylglycerol o-acyltransferase (n-C16 1) (NanoG1045), EC 2.3.1.20
   hexadecenoyl-CoA + 1,2-Diacyl-sn-glycerol (C16:1) => CoA + Triacylglycerol (C16:1)  (cytoplasm)
   Genes: Naga_100030g42 or Naga_100018g41 or Naga_100010g31 or Naga_100004g173 or Naga_100028g44 or Naga_100071g18 or Naga_100114g6 or Naga_100682g2 or Naga_100343g3 or Naga_101968g1 or Naga_100010g4 or Naga_100006g86

103. triacylglycerol lipase (n-C16 1) (NanoG1062), EC 3.1.1.3
   H2O + Triacylglycerol (C16:1) => H+ + palmitoleate + 1,2-Diacyl-sn-glycerol (C16:1)  (cytoplasm)
   Genes: Naga_100055g28 or Naga_100677g1 or Naga_100045g8 or Naga_100193g8 or Naga_100133g7 or Naga_100008g63 or Naga_100530g1 or Naga_100101g8 or Naga_100046g19 or Naga_100144g12 or Naga_100150g1 or Naga_100016g73 or Naga_100426g5 or Naga_102309g1 or Naga_100039g12 or Naga_100065g28 or Naga_100598g1 or Naga_100043g24 or Naga_100012g35 or Naga_100331g4 or Naga_100271g1 or Naga_101884g1 or Naga_100233g6 or Naga_100011g88 or Naga_100529g6 or Naga_100057g25 or Naga_101744g1 or Naga_100020g21 or Naga_100062g1 or Naga_100171g1 or Naga_100180g7 or Naga_100016g85 or Naga_100241g4 or Naga_100101g12 or Naga_100104g14 or Naga_100247g4 or Naga_100718g2 or Naga_100013g62 or Naga_100033g26 or Naga_100091g1

104. diacylglycerol o-acyltransferase (n-C18 0) (NanoG1046), EC 2.3.1.20
   Stearoyl-CoA + 1,2-Diacyl-sn-glycerol (C18:0) => CoA + Triacylglycerol (C18:0)  (cytoplasm)
   Genes: Naga_100030g42 or Naga_100018g41 or Naga_100010g31 or Naga_100004g173 or Naga_100028g44 or Naga_100071g18 or Naga_100114g6 or Naga_100682g2 or Naga_100343g3 or Naga_101968g1 or Naga_100010g4 or Naga_100006g86

105. triacylglycerol lipase (n-C18 0) (NanoG1063), EC 3.1.1.3
   H2O + Triacylglycerol (C18:0) => H+ + Octadecanoic acid + 1,2-Diacyl-sn-glycerol (C18:0)  (cytoplasm)
   Genes: Naga_100055g28 or Naga_100677g1 or Naga_100045g8 or Naga_100193g8 or Naga_100133g7 or Naga_100008g63 or Naga_100530g1 or Naga_100101g8 or Naga_100046g19 or Naga_100144g12 or Naga_100150g1 or Naga_100016g73 or Naga_100426g5 or Naga_102309g1 or Naga_100039g12 or Naga_100065g28 or Naga_100598g1 or Naga_100043g24 or Naga_100012g35 or Naga_100331g4 or Naga_100271g1 or Naga_101884g1 or Naga_100233g6 or Naga_100011g88 or Naga_100529g6 or Naga_100057g25 or Naga_101744g1 or Naga_100020g21 or Naga_100062g1 or Naga_100171g1 or Naga_100180g7 or Naga_100016g85 or Naga_100241g4 or Naga_100101g12 or Naga_100104g14 or Naga_100247g4 or Naga_100718g2 or Naga_100013g62 or Naga_100033g26 or Naga_100091g1

106. diacylglycerol o-acyltransferase (n-C18 1) (NanoG1047), EC 2.3.1.20
   (9Z)-Octadecenoyl-CoA + 1,2-Diacyl-sn-glycerol (C18:1) => CoA + Triacylglycerol (C18:1)  (cytoplasm)
   Genes: Naga_100030g42 or Naga_100018g41 or Naga_100010g31 or Naga_100004g173 or Naga_100028g44 or Naga_100071g18 or Naga_100114g6 or Naga_100682g2 or Naga_100343g3 or Naga_101968g1 or Naga_100010g4 or Naga_100006g86

107. triacylglycerol lipase (n-C18 1) (NanoG1064), EC 3.1.1.3
   H2O + Triacylglycerol (C18:1) => H+ + (9Z)-Octadecenoic acid + 1,2-Diacyl-sn-glycerol (C18:1)  (cytoplasm)
   Genes: Naga_100055g28 or Naga_100677g1 or Naga_100045g8 or Naga_100193g8 or Naga_100133g7 or Naga_100008g63 or Naga_100530g1 or Naga_100101g8 or Naga_100046g19 or Naga_100144g12 or Naga_100150g1 or Naga_100016g73 or Naga_100426g5 or Naga_102309g1 or Naga_100039g12 or Naga_100065g28 or Naga_100598g1 or Naga_100043g24 or Naga_100012g35 or Naga_100331g4 or Naga_100271g1 or Naga_101884g1 or Naga_100233g6 or Naga_100011g88 or Naga_100529g6 or Naga_100057g25 or Naga_101744g1 or Naga_100020g21 or Naga_100062g1 or Naga_100171g1 or Naga_100180g7 or Naga_100016g85 or Naga_100241g4 or Naga_100101g12 or Naga_100104g14 or Naga_100247g4 or Naga_100718g2 or Naga_100013g62 or Naga_100033g26 or Naga_100091g1

108. diacylglycerol o-acyltransferase (n-C20 5) (NanoG1053), EC 2.3.1.20
   (5Z,8Z,11Z,14Z,17Z)-Icosapentaenoyl-CoA + 1,2-Diacyl-sn-glycerol (C20:5) => CoA + Triacylglycerol (C20:5)  (cytoplasm)
   Genes: Naga_100030g42 or Naga_100018g41 or Naga_100010g31 or Naga_100004g173 or Naga_100028g44 or Naga_100071g18 or Naga_100114g6 or Naga_100682g2 or Naga_100343g3 or Naga_101968g1 or Naga_100010g4 or Naga_100006g86

109. triacylglycerol lipase (n-C20 5) (NanoG1065), EC 3.1.1.3
   H2O + Triacylglycerol (C20:5) => H+ + (5Z,8Z,11Z,14Z,17Z)-Icosapentaenoic acid + 1,2-Diacyl-sn-glycerol (C20:5)  (cytoplasm)
   Genes: Naga_100055g28 or Naga_100677g1 or Naga_100045g8 or Naga_100193g8 or Naga_100133g7 or Naga_100008g63 or Naga_100530g1 or Naga_100101g8 or Naga_100046g19 or Naga_100144g12 or Naga_100150g1 or Naga_100016g73 or Naga_100426g5 or Naga_102309g1 or Naga_100039g12 or Naga_100065g28 or Naga_100598g1 or Naga_100043g24 or Naga_100012g35 or Naga_100331g4 or Naga_100271g1 or Naga_101884g1 or Naga_100233g6 or Naga_100011g88 or Naga_100529g6 or Naga_100057g25 or Naga_101744g1 or Naga_100020g21 or Naga_100062g1 or Naga_100171g1 or Naga_100180g7 or Naga_100016g85 or Naga_100241g4 or Naga_100101g12 or Naga_100104g14 or Naga_100247g4 or Naga_100718g2 or Naga_100013g62 or Naga_100033g26 or Naga_100091g1